One subsystem of NP_bin_15_pep (JianfengLiu1/Biohydrogen_GEMs_iMeta), a genome-scale metabolic model of an organism or community that the file does not name: 16 reactions and 11 genes.
The model file names no subsystems; reactions are grouped by the subsystem or pathway that their identifiers have in BiGG, VMH, KEGG or MetaCyc, so a group may be only a fragment of its pathway.

1. Acetolactate synthase, EC 2.2.1.6
   H+ + 2 Pyruvate => (S)-2-Acetolactate + CO2  (cytosol)
   Genes: NP_bin_15_GM000078 or NP_bin_15_GM000530 or NP_bin_15_GM001749 or (NP_bin_15_GM000078 and NP_bin_15_GM001749) or (NP_bin_15_GM000530 and NP_bin_15_GM001749)
   Rhea 25249, 25250; KEGG R00226; MetaNetX MNXR95271

2. Ketol-acid reductoisomerase (2,3-dihydroxy-3-methylbutanoate), EC 1.1.1.383, 1.1.1.86
   (R)-2,3-Dihydroxy-3-methylbutanoate + NADP+ <=> (S)-2-Acetolactate + H+ + NADPH  (cytosol)
   Genes: NP_bin_15_GM000077
   Rhea 22068, 22069; KEGG R04439; MetaNetX MNXR97523

3. Dihydroxy-acid dehydratase (2,3-dihydroxy-3-methylbutanoate), EC 4.2.1.9
   (R)-2,3-Dihydroxy-3-methylbutanoate => 3-Methyl-2-oxobutanoate + H2O  (cytosol)
   Genes: NP_bin_15_GM001748
   Rhea 24809, 24810; KEGG R04441; MetaNetX MNXR97358

4. 2-isopropylmalate synthase, EC 2.3.3.13
   3-Methyl-2-oxobutanoate + Acetyl-CoA + H2O => 3-Carboxy-3-hydroxy-4-methylpentanoate + CoA + H+  (cytosol)
   Genes: NP_bin_15_GM000502 or NP_bin_15_GM001874
   Rhea 21524, 21525; KEGG R01213; MetaNetX MNXR100879

5. 2-isopropylmalate hydratase, EC 4.2.1.33
   2-Isopropylmaleate + H2O <=> 3-Carboxy-3-hydroxy-4-methylpentanoate  (cytosol)
   Genes: NP_bin_15_GM001745 and NP_bin_15_GM001746
   Rhea 16293, 16294; KEGG R03968; MetaNetX MNXR100826

6. Valine transaminase, EC 2.6.1.42, 2.6.1.6
   2-Oxoglutarate + L-Valine <=> 3-Methyl-2-oxobutanoate + L-Glutamate  (cytosol)
   Genes: NP_bin_15_GM001763
   Rhea 24813, 24814; KEGG R01214; MetaNetX MNXR96230

7. Isoleucine transaminase, EC 2.6.1.42
   2-Oxoglutarate + L-Isoleucine <=> (S)-3-Methyl-2-oxopentanoate + L-Glutamate  (cytosol)
   Genes: NP_bin_15_GM001763
   Rhea 24801, 24802; KEGG R02199; MetaNetX MNXR96228

8. Leucine transaminase, EC 2.6.1.42, 2.6.1.6, 2.6.1.67
   2-Oxoglutarate + L-Leucine <=> 4-Methyl-2-oxopentanoate + L-Glutamate  (cytosol)
   Genes: NP_bin_15_GM001763
   Rhea 18321, 18322; KEGG R01090; MetaNetX MNXR96229

9. 3-isopropylmalate dehydrogenase, EC 1.1.1.85
   3-Carboxy-2-hydroxy-4-methylpentanoate + NAD+ => 3-Carboxy-4-methyl-2-oxopentanoate + H+ + NADH  (cytosol)
   Genes: NP_bin_15_GM001747
   Rhea 10892, 10893; KEGG R04426; MetaNetX MNXR100878

10. 2-Oxo-4-methyl-3-carboxypentanoate decarboxylation, EC 1.1.1.85
   3-Carboxy-4-methyl-2-oxopentanoate + H+ => 4-Methyl-2-oxopentanoate + CO2  (cytosol)
   Genes: NP_bin_15_GM001747 (can also be spontaneous)
   Rhea 25078, 25079; KEGG R01652; MetaNetX MNXR102180

11. 3-isopropylmalate dehydratase, EC 4.2.1.33
   3-Carboxy-2-hydroxy-4-methylpentanoate <=> 2-Isopropylmaleate + H2O  (cytosol)
   Genes: NP_bin_15_GM001745 and NP_bin_15_GM001746
   Rhea 10676, 10677; KEGG R04001; MetaNetX MNXR100827

12. L-threonine deaminase, EC 4.3.1.19
   L-Threonine => 2-Oxobutanoate + Ammonium  (cytosol)
   Genes: NP_bin_15_GM001749
   Rhea 22108, 22109; KEGG R00996; MetaNetX MNXR104714

13. 2-aceto-2-hydroxybutanoate synthase, EC 2.2.1.6
   2-Oxobutanoate + H+ + Pyruvate => (S)-2-Aceto-2-hydroxybutanoate + CO2  (cytosol)
   Genes: NP_bin_15_GM000078 or NP_bin_15_GM000530 or NP_bin_15_GM001749 or (NP_bin_15_GM000078 and NP_bin_15_GM001749) or (NP_bin_15_GM000530 and NP_bin_15_GM001749)
   Rhea 27654, 27655; KEGG R08648; MetaNetX MNXR95260

14. Ketol-acid reductoisomerase (2-Acetolactate), EC 1.1.1.86
   (S)-2-Aceto-2-hydroxybutanoate + H+ + NADPH <=> (R)-2,3-Dihydroxy-3-methylpentanoate + NADP+  (cytosol)
   Genes: NP_bin_15_GM000077
   Rhea 13493, 13494; MetaNetX MNXR100902

15. Dihydroxy-acid dehydratase (2,3-dihydroxy-3-methylpentanoate), EC 4.2.1.9
   (R)-2,3-Dihydroxy-3-methylpentanoate => (S)-3-Methyl-2-oxopentanoate + H2O  (cytosol)
   Genes: NP_bin_15_GM001748
   Rhea 27694, 27695; KEGG R05070; MetaNetX MNXR97359

16. Isoleucine biosynthesi step i
   2-Oxobutanoate + Hydroxy ethyl Thiamin diphosphate => (S)-2-Aceto-2-hydroxybutanoate + Thiamine diphosphate  (cytosol)
   Genes: NP_bin_15_GM001749
   MetaNetX MNXR105294

Subsystem: Valine, leucine, and isoleucine metabolism